16bestgem Ectocarpus sp6 SP: isoprene biosynthesis II (engineered)
Organism: Ectocarpus
7 reactions and 24 genes.

1. (R)-Mevalonate:NADP+ oxidoreductase (CoA acylating)
   2 NADP+ + CoA + (R)-mevalonate <-> 2 H+ + 2 NADPH + (S)-3-hydroxy-3-methylglutaryl-CoA  (cytosol)
   Genes: (Ecto_sp6_S_contig65_15383_1) or (Ecto_sp6_S_contig38_10908_1) or (Ecto_sp6_S_contig65_15383_1 and Ecto_sp6_S_contig38_10908_1) or (Ecto_sp6_S_contig38_10910_1) or (Ecto_sp6_S_contig7_15941_1)

2. (S)-3-Hydroxy-3-methylglutaryl-CoA acetoacetyl-CoA-lyase
   acetoacetyl-CoA + H2O + acetyl-CoA <-> H+ + CoA + (S)-3-hydroxy-3-methylglutaryl-CoA  (cytosol)
   Genes: (Ecto_sp6_S_contig52_13675_1) or (Ecto_sp6_S_contig88_17859_1) or (Ecto_sp6_S_contig62_15040_1) or (Ecto_sp6_S_contig23_7197_1) or (Ecto_sp6_S_contig62_15040_1 and Ecto_sp6_S_contig88_17859_1)

3. Acetyl-CoA:acetyl-CoA C-acetyltransferase
   2 acetyl-CoA <-> acetoacetyl-CoA + CoA  (cytosol)
   Genes: (Ecto_sp6_S_contig8_17181_1) or (Ecto_sp6_S_contig101_808_1) or (Ecto_sp6_S_contig43_12239_1) or (Ecto_sp6_S_contig28_8347_1) or (Ecto_sp6_S_contig13_2729_1) or (Ecto_sp6_S_contig3_8896_1) or (Ecto_sp6_S_contig58_14411_1) or (Ecto_sp6_S_contig76_16696_1)

4. ATP:(R)-mevalonate 5-phosphotransferase
   (R)-mevalonate + ATP <-> H+ + (R)-5-phosphomevalonate + ADP  (cytosol)
   Genes: Ecto_sp6_S_contig13_2692_1

5. ATP:(R)-5-phosphomevalonate phosphotransferase
   (R)-5-phosphomevalonate + ATP <-> (R)-mevalonate diphosphate + ADP  (cytosol)
   Genes: Ecto_sp6_S_contig42_12073_1

6. ATP:(R)-5-diphosphomevalonate carboxy-lyase (dehydrating)
   (R)-mevalonate diphosphate + ATP -> 3-methylbut-3-en-1-yl diphosphate + CO2 + ADP + phosphate  (cytosol)
   Genes: (Ecto_sp6_S_contig41_11879_1) or (Ecto_sp6_S_contig41_11878_1) or (Ecto_sp6_S_contig34_10190_1) or (Ecto_sp6_S_contig41_11879_1 and Ecto_sp6_S_contig41_11878_1)

7. Isopentenyl-diphosphate delta3-delta2-isomerase
   3-methylbut-3-en-1-yl diphosphate <-> prenyl diphosphate  (cytosol)
   Genes: (Ecto_sp6_S_contig63_15233_1) or (Ecto_sp6_S_contig151_4222_1) or (Ecto_sp6_S_contig54_13954_1)